One subsystem of Pantoea.dispersa_15_model (LanCong07/maize), a genome-scale metabolic model of Pantoea dispersa: 14 reactions.
The model file names no subsystems; reactions are grouped by the subsystem or pathway that their identifiers have in BiGG, VMH, KEGG or MetaCyc, so a group may be only a fragment of its pathway.

- CoA + FAD + NAD+ + Octacosanoyl-CoA + 2 H+ -> Acetyl-CoA + FADH2 + Hexsanoyl-CoA + NADH in the cytosol. FAD_1, no gene assigned.
- CoA + FAD + Hexsanoyl-CoA + NAD+ + 2 H+ -> Acetyl-CoA + FADH2 + NADH + Tetsanoyl-CoA in the cytosol. FAD_2, no gene assigned.
- CoA + FAD + NAD+ + Tetsanoyl-CoA + 2 H+ -> Acetyl-CoA + Docosanoyl-CoA + FADH2 + NADH in the cytosol. FAD_3, no gene assigned.
- CoA + Docosanoyl-CoA + FAD + NAD+ + 2 H+ -> Acetyl-CoA + 1-eicosanoyl-CoA + FADH2 + NADH in the cytosol. FAD_4, no gene assigned.
- CoA + 1-eicosanoyl-CoA + FAD + NAD+ + 2 H+ -> Acetyl-CoA + FADH2 + NADH + Octadecanoyl-CoA in the cytosol. FAD_5, no gene assigned.
- CoA + FAD + NAD+ + Octadecanoyl-CoA + 2 H+ -> Acetyl-CoA + FADH2 + Hexadecanoyl-CoA + NADH in the cytosol. FAD_6, no gene assigned.
- CoA + FAD + Hexadecanoyl-CoA + NAD+ + 2 H+ -> Acetyl-CoA + FADH2 + NADH + Tetradecanoyl-CoA (n-C14:0CoA) in the cytosol. FAD_7, no gene assigned.
- CoA + FAD + NAD+ + Octanoyl-CoA (n-C8:0CoA) + 2 H+ -> Acetyl-CoA + FADH2 + Hexacosanoyl-CoA + NADH in the cytosol. FAD_11, no gene assigned.
- CoA + FAD + Hexacosanoyl-CoA + NAD+ -> Acetyl-CoA + Butanoyl-CoA + FADH2 + NADH + 2 H+ in the cytosol. FAD_12, no gene assigned.
- Butanoyl-CoA + CoA + FAD + 3 H2O + NAD+ -> 2 Acetyl-CoA + FADH2 + 3 H+ + NADH in the cytosol. FAD_13, no gene assigned.
- ATP + 7 CoA + 6 FAD + 6 H2O + 6 NAD+ + Tetradecanoate (n-C14:0) -> 7 Acetyl-CoA + AMP + 6 FADH2 + 6 H+ + 6 NADH + Diphosphate in the cytosol. Fatty acid oxidation (tetradecanoate), no gene assigned. MetaNetX MNXR99245.
- ATP + 8 CoA + 6 FAD + 7 H2O + Hexadecenoate (n-C16:1) + 7 NAD+ -> 8 Acetyl-CoA + AMP + 6 FADH2 + 7 H+ + 7 NADH + Diphosphate in the cytosol. FAO11, no gene assigned. MetaNetX MNXR99247.
- ATP + 8 CoA + 7 FAD + 7 H2O + Hexadecanoate (n-C16:0) + 7 NAD+ -> 8 Acetyl-CoA + AMP + 7 FADH2 + 7 H+ + 7 NADH + Diphosphate in the cytosol. Fatty acid oxidation (n-C16:0), no gene assigned. MetaNetX MNXR99257.
- ATP + 9 CoA + 8 FAD + 8 H2O + 8 NAD+ + Octadecanoate (n-C18:0) -> 9 Acetyl-CoA + AMP + 8 FADH2 + 8 H+ + 8 NADH + Diphosphate in the cytosol. Fatty acid oxidation (octadecanoate), no gene assigned. MetaNetX MNXR99259.

Subsystem: Fatty Acid Metabolism